One subsystem of AGORA2 Proteus mirabilis WGLW4, a genome-scale metabolic model of Proteus mirabilis WGLW4, version 2.01: 4 reactions and 2 genes.
Reactions are grouped by the subsystem they have in other AGORA2 strains.

- CMP-N-acetyl-beta-neuraminate(2-) + ganglioside GM1 <-> CMP + GD1b + H+ in the cytoplasm. GD1b synthase, encoded by WP_004252565.1 or HMPREF1310_RS15370.
- N-Acetyl-D-galactosaminyl-1,4-beta-N-acetylneuraminyl-2,3-alpha-D- galactosyl-1,4-beta-D-glucosylceramide + CMP-N-acetyl-beta-neuraminate(2-) <-> CMP + GD2 + H+ in the cytoplasm. GD2 synthase, encoded by WP_004252565.1 or HMPREF1310_RS15370.
- CMP-N-acetyl-beta-neuraminate(2-) + GT1a <-> CMP + GQ1 + H+ in the cytoplasm. GQ1 synthase, encoded by WP_004252565.1 or HMPREF1310_RS15370.
- CMP-N-acetyl-beta-neuraminate(2-) + N-acetylneuraminosyl-D-galactosyl-N-acetyl-D-galactosaminyl-(N-acetylneuraminosyl)-D-galactosyl-D-glucosylceramide dianion <-> CMP + GT1b + H+ in the cytoplasm. GT1b synthase, encoded by WP_004252565.1 or HMPREF1310_RS15370.

Subsystem: O-glycan degradation